AGORA2 Pseudomonas aeruginosa M18: Squalene and cholesterol synthesis
Organism: Pseudomonas aeruginosa M18
3 reactions and 5 genes.
Reactions are grouped by the subsystem they have in other AGORA2 strains.

- (R)-5-Diphosphomevalonate + ATP → ADP + CO2 + Isopentenyl diphosphate + phosphate in the cytoplasm. Diphosphomevalonate Decarboxylase, Cytosol, encoded by WP_003103698.1.
- Farnesyl diphosphate ⇌ alpha-Farnesene + Diphosphate in the cytoplasm. (2E,6E)-farnesyl-diphosphate diphosphate-lyase(alpha-farnesene-forming), encoded by WP_003087653.1 or PAM18_RS17255.
- ATP + (R)-mevalonate → (R)-5-phosphonatomevalonate(3-) + ADP + H+ in the cytoplasm. Mevalonate Kinase (ATP) Cytosol, encoded by WP_003115002.1 or PAM18_RS13870.